Fructose and mannose metabolism in Escherichia coli DEC15C
Subsystem of AGORA2 Escherichia coli DEC15C, a genome-scale metabolic model of Escherichia coli DEC15C, version 2.01. It holds 30 reactions and 54 genes.

1. Alditol:NADP+ 1-oxidoreductase
   Glycitol + NADP+ <-> Aldose + H+ + NADPH  (cytosol)
   Genes: WP_001058807.1

2. Alditol:NAD+ 1-oxidoreductase
   Glycitol + NAD+ <-> Aldose + H+ + NADH  (cytosol)
   Genes: WP_001058807.1

3. alpha-D-Glucose:NADP+ 1-oxidoreductase
   NADP+ + D-glucitol <-> D-glucose + H+ + NADPH  (cytosol)
   Genes: WP_001058807.1

4. xylose isomerase, EC 5.3.1.5
   D-glucose <-> D-Fructose  (cytosol)
   Genes: (BE64_RS05510 or WP_001149581.1) or (WP_000789987.1 or BE64_RS02585)

5. Hexokinase (D-Fructose:ATP), EC 2.7.1.1, 2.7.1.4
   ATP + D-Fructose -> ADP + D-Fructose 6-phosphate + H+  (cytosol)

6. ADP:D-fructose-6-phosphate 1-phosphotransferase
   ADP + D-Fructose 6-phosphate <-> AMP + D-Fructose 1,6-bisphosphate + H+  (cytosol)
   Genes: BE64_RS04250 or WP_000621656.1 or WP_001300603.1 or BE64_RS19045 or WP_000350265.1

7. mannitol-1-phosphate 5-dehydrogenase, EC 1.1.1.17
   D-Mannitol 1-phosphate + NAD+ <-> D-Fructose 6-phosphate + H+ + NADH  (cytosol)
   Genes: (WP_000645424.1 or WP_071525581.1 or WP_071524575.1 or BE64_RS05330) or (WP_071525581.1 or WP_071524575.1 or WP_000645424.1 or BE64_RS05330)

8. Mannose-6-Phosphate Isomerase, EC 5.3.1.8
   D-Mannose 6-phosphate <-> D-Fructose 6-phosphate  (cytosol)
   Genes: BE64_RS15515 or WP_001170683.1

9. sorbitol-6-phosphate dehydrogenase, EC 1.1.1.140
   NAD+ + D-Sorbitol 6-phosphate <-> D-Fructose 6-phosphate + H+ + NADH  (cytosol)
   Genes: (BE64_RS09775 or BE64_RS02625 or WP_001195423.1) or (WP_001195423.1 or BE64_RS02625 or BE64_RS09775)

10. Ketohexokinase, EC 2.7.1.3
   ATP + D-Fructose -> ADP + D-Fructose 1-phosphate + H+  (cytosol)
   Genes: BE64_RS02910

11. D-Fructose 1-Phosphate D-Glyceraldehyde-3-Phosphate-Lyase, EC 4.1.2.13
   D-Fructose 1-phosphate <-> Dihydroxyacetone phosphate + D-Glyceraldehyde  (cytosol)
   Genes: BE64_RS27985 or BE64_RS08685

12. L-fuculose 1-phosphate aldolase, EC 4.1.2.17
   L-Fuculose 1-phosphate <-> Dihydroxyacetone phosphate + (S)-lactaldehyde  (cytosol)
   Genes: BE64_RS09320 or BE64_RS07620

13. Rhamnulose-1-phosphate aldolase, EC 4.1.2.19
   L-Rhamnulose 1-phosphate <-> Dihydroxyacetone phosphate + (S)-lactaldehyde  (cytosol)
   Genes: BE64_RS03475 or WP_001179723.1

14. Triokinase, EC 2.7.1.28
   ATP + D-Glyceraldehyde -> ADP + Glyceraldehyde 3-phosphate + H+  (cytosol)
   Genes: WP_001299416.1 or BE64_RS21950 or WP_000706355.1

15. alpha-D-mannosyl-3-phosphoglycerate phosphohydrolase
   2-(alpha-D-Mannosyl)-3-phosphoglycerate + H2O <-> H+ + 2(alpha-D-Mannosyl)-D-glycerate + phosphate  (cytosol)
   Genes: WP_000213425.1

16. ATP:erythritol 4-phosphotransferase
   ATP + Erythritol <-> ADP + D-Erythritol 4-phosphate  (cytosol)
   Genes: BE64_RS03160 or WP_000136788.1

17. Fructose-2, 6-Bisphosphate 2-Phosphatase, EC 3.1.3.46
   beta-D-fructofuranose 2,6-bisphosphate(4-) + H2O -> D-Fructose 6-phosphate + phosphate  (cytosol)
   Genes: BE64_RS22105

18. L-fucose isomerase, EC 5.3.1.25
   L-fucose <-> L-fuculose  (cytosol)
   Genes: BE64_RS09310 or WP_000724172.1

19. L-fuculokinase, EC 2.7.1.51
   ATP + L-fuculose -> ADP + L-Fuculose 1-phosphate + H+  (cytosol)
   Genes: BE64_RS09305 or WP_000808344.1

20. Fucokinase, EC 2.7.1.52
   ATP + L-fucose -> ADP + L-Fucose 1-phosphate + H+  (cytosol)
   Genes: WP_000091263.1 or BE64_RS12290

21. GDP-D-Mannose Dehydratase, EC 4.2.1.47
   GDP-alpha-D-mannose(2-) -> GDP-4-dehydro-6-deoxy-alpha-D-mannose(2-) + H2O  (cytosol)
   Genes: WP_001044795.1 or BE64_RS12835

22. GDP-L-Fucose Synthase, EC 1.1.1.271
   GDP-4-dehydro-6-deoxy-alpha-D-mannose(2-) + H+ + NADPH -> GDP-L-fucose(2-) + NADP+  (cytosol)
   Genes: BE64_RS12845

23. Hexokinase (D-Mannose:ATP), EC 2.7.1.1, 2.7.1.7
   ATP + D-Mannose -> ADP + H+ + D-Mannose 6-phosphate  (cytosol)

24. Alpha-galactosidase (EC 3.2.1.22)
   H2O + mannotriose (beta-1,4) <-> D-Galactose + Melibiose  (cytosol)
   Genes: BE64_RS02160

25. mannitol 1 phosphatase
   H2O + D-Mannitol 1-phosphate -> D-Mannitol + phosphate  (cytosol)
   Genes: BE64_RS19365

26. L-rhamnose isomerase, EC 5.3.1.14
   L-Rhamnose <-> L-Rhamnulose  (cytosol)
   Genes: (WP_001325794.1 or BE64_RS03470) or (BE64_RS03470 or WP_001325794.1)

27. rhamnulokinase, EC 2.7.1.5
   ATP + L-Rhamnulose -> ADP + H+ + L-Rhamnulose 1-phosphate  (cytosol)
   Genes: WP_000144049.1 or BE64_RS03465

28. salicylaldehyde:NAD+ oxidoreductase
   H2O + NAD+ + Salicylaldehyde <-> 2 H+ + NADH + Salicylic acid, o-Hydroxybenzoic acid  (cytosol)
   Genes: WP_001289165.1 or BE64_RS06170 or WP_000799956.1

29. L-sorbose 1-phosphate reductase, EC 1.1.1.-
   NADPH + L-Sorbose 1-phosphate <-> NADP+ + D-Sorbitol 6-phosphate  (cytosol)
   Genes: BE64_RS02650 or WP_000853221.1 or WP_000858545.1

30. Xylitol:NADP+ oxidoreductase, EC 1.1.1.179
   NADP+ + xylitol <-> H+ + NADPH + aldehydo-D-xylose  (cytosol)
   Genes: WP_001058807.1

Genes: BE64_RS04250, WP_000621656.1, WP_001300603.1, BE64_RS19045, WP_000350265.1, WP_001058807.1, WP_000213425.1, BE64_RS03160, WP_000136788.1, BE64_RS27985, BE64_RS08685, BE64_RS22105, BE64_RS09310, WP_000724172.1, BE64_RS09305, WP_000808344.1, BE64_RS09320, BE64_RS07620, WP_000091263.1, BE64_RS12290, BE64_RS12845, WP_001044795.1, BE64_RS12835, BE64_RS02910, WP_000645424.1, WP_071525581.1, WP_071524575.1, BE64_RS05330, BE64_RS15515, WP_001170683.1, BE64_RS02160, BE64_RS19365, WP_001325794.1, BE64_RS03470, WP_000144049.1, BE64_RS03465, BE64_RS03475, WP_001179723.1, BE64_RS09775, BE64_RS02625, WP_001195423.1, WP_001289165.1, BE64_RS06170, WP_000799956.1, BE64_RS02650, WP_000853221.1, WP_000858545.1, WP_001299416.1, BE64_RS21950, WP_000706355.1, BE64_RS05510, WP_001149581.1, WP_000789987.1, BE64_RS02585